A KEGG organism pathway
Organism: Streptococcus thermophilus CNRZ1066 (Prokaryotes > Bacteria > Bacilli > Streptococcus)
The steps and any description are KEGG's general ones. This genome's genes are matched to them by orthology.

## Genes
  recJ (str1224): single strand DNA-specific exonuclease [K07462; EC 3.1.-.-]
  ssbB (str1753): single strand binding protein [K03111]
  ssbA (str1845): single strand binding protein [K03111]
  recF (str2015): DNA repair and genetic recombination protein [K03629]
  recO (str0027): DNA repair protein [K03584]
  recR (str0614): recombination protein [K06187]
  recA (str0060): recombination protein [K03553]
  polA (str1761): DNA-directed DNA polymerase I [K02335; EC 2.7.7.7]
  ruvA (str0056): Holliday junction DNA helicase, subunit [K03550]
  ruvB (str1936): Holliday junction DNA helicase, subunit [K03551; EC 5.6.2.4]
  recG (str1725): ATP-dependent DNA helicase [K03655; EC 5.6.2.4]
  recD (str1767): exodeoxyribonuclease V [K03581; EC 3.1.11.5]
  dnaE (str1198): DNA polymeraDNA polymerase III alphase III alpha subunit [K02337; EC 2.7.7.7]
  polC (str0062): DNA polymerase III alpha subunit [K03763; EC 2.7.7.7]
  dnaN (str0002): beta subunit of DNA polymerase III [K02338; EC 2.7.7.7]
  dnaX (str1174): DNA polymerase III subunits gamma / tau [K02343; EC 2.7.7.7]
  holA (str0719): DNA polymerase III delta subunit [K02340; EC 2.7.7.7]
  dnaH (str0490): DNA polymerase III delta prime subunit [K02341; EC 2.7.7.7]
  dnaQ (str1601): DNA polymerase III epsilon subunit [K02342; EC 2.7.7.7]
  priA (str1429): primosomal replication factor Y [K04066; EC 5.6.2.4]

This pathway is Homologous recombination - Streptococcus thermophilus CNRZ1066.
KEGG pathway stc03440
Class: Genetic Information Processing > Replication and repair

Homologous recombination (HR) is essential for the accurate repair of DNA double-strand breaks (DSBs), potentially lethal lesions. HR takes place in the late S-G2 phase of the cell cycle and involves the generation of a single-stranded region of DNA, followed by strand invasion, formation of a Holliday junction, DNA synthesis using the intact strand as a template, branch migration and resolution. It is investigated that RecA/Rad51 family proteins play a central role. The breast cancer susceptibility protein Brca2 and the RecQ helicase BLM (Bloom syndrome mutated) are tumor suppressors that maintain genome integrity, at least in part, through HR.
